One subsystem of AGORA2 Escherichia coli P0304777 10, a genome-scale metabolic model of Escherichia coli P0304777 10, version 2.01: 5 reactions and 3 genes.

1. Propanoate:CoA ligase (AMP-forming) irreversible
   ATP + H+ + Propionate => Propinol adenylate + Diphosphate  (cytosol)
   Genes: ECP030477710_RS24120

2. Propinol Adenylate:Coa Ligase (AMP-Forming) Ec:6.2.1.17 Ec:6.2.1.1
   Propinol adenylate + CoA <=> AMP + H+ + Propanoyl-CoA  (cytosol)
   Genes: ECP030477710_RS24120
   MetaNetX MNXR5630

3. ATP:(R)-Glycerate 3-Phosphotransferase Ec:2.7.1.31
   ATP + D-glycerate => 3-Phospho-D-glycerate + ADP + H+  (cytosol)
   Genes: ECP030477710_RS04575
   MetaNetX MNXR2756

4. Isocitrate:NADP+ Oxidoreductase (Decarboxylating) Ec:1.1.1.42
   Isocitrate + NADP+ <=> oxalatosuccinate(3-) + H+ + NADPH  (cytosol)
   Genes: ECP030477710_RS08035
   KEGG R01899; MetaNetX MNXR105340

5. Oxalosuccinate:NADP+ Oxidoreductase (Decarboxylating) Ec:1.1.1.42
   oxalatosuccinate(3-) + H+ => 2-Oxoglutarate + CO2  (cytosol)
   Genes: ECP030477710_RS08035
   KEGG R00268; MetaNetX MNXR105305

Genes: ECP030477710_RS08035, ECP030477710_RS24120, ECP030477710_RS04575

Subsystem: Unassigned